45851.0 (lanl/friendlyNets): Exchange and demand reactions
Organism: Eshraghiella crossota
74 reactions.

Boundary reactions, extracellular space, both ways: L-methionine R-oxide; Pb; Salicin; L-Proline; Na+; Cd2+; GLUM; D-Fructose; Glycerol-3-phosphate; H+; Ca2+; Cu2+; L-Leucine; D-Mannitol; NH3; Maltose; K+; Phosphate; L-Methionine; Zn2+; Sucrose; Dulcose; Spermidine; Carnitine; Xylose; D-Methionine; N-Acetyl-D-glucosamine; Ursin; Putrescine; XAN; Sorbitol; D-Mannose; Fe2+; Formate; BET; Co2+; L-Methionine S-oxide; Hg2+; D-Glucose; TRHL; Mg; Sulfate; L-Isoleucine; BIOT; Choline; Uracil; L-Valine; H2O; fe3; CO2.
Boundary reactions, cytosol, leaves the system: Biomass; glycogen(n-1); S-Adenosyl-4-methylthio-2-oxobutanoate.
Boundary reactions, extracellular space, enters the system: L-Lysine; NADP; Thiamin; Mn2+; Ciliatine; Deoxyadenosine; Folate; Nicotinamide ribonucleotide; L-Tryptophan; GSH; meso-2,6-Diaminopimelate; TTP; CoA; Ala-His; 8-Amino-7-oxononanoate; Heme; Cl-; S-Adenosyl-L-methionine; 1,2-Diacyl-sn-glycerol dioctadecanoyl; Ala-Ala.
Boundary reactions, extracellular space, leaves the system: 7-8-Diaminononanoate.